De Novo Triacylglycerol Biosynthesis TG(14:0/22:4(7Z,10Z,13Z,16Z)/20:1(11Z)) (SMP0151284)

Organism: Bos taurus
Category: Metabolite Pathway / Metabolic
Propagated by homology from SMP0016718

Summary
A triglyceride (TG, triacylglycerol, TAG, or triacylglyceride) is an ester derived from glycerol and three fatty acids. Triglycerides are the main constituents of body fat in humans and other animals, as well as vegetable fat. They are also present in the blood to enable the bidirectional transference of adipose fat and blood glucose from the liver, and are a major component of human skin oils. (Wikipedia) De novo biosynthesis of triglycerides is also known as the phosphatidic acid pathway, and it is mainly associated with the liver and adipose tissue. All membrane-localized enzymes are coloured dark green in the image. First, dihydroxyacetone phosphate (or glycerone phosphate) from glycolysis is used by the cytosolic enzyme glycerol-3-phosphate dehydrogenase [NAD(+)] to synthesize sn-glycerol 3-phosphate. Second, the mitochondrial outer membrane enzyme glycerol-3-phosphate acyltransferase esterifies an acyl-group to the sn-1 position of sn-glycerol 3-phosphate to form 1-acyl-sn-glycerol 3-phosphate (lysophosphatidic acid or LPA). The next three steps are localized to the endoplasmic reticulum membrane. The enzyme 1-acyl-sn-glycerol-3-phosphate acyltransferase converts LPA into phosphatidic acid (1,2-diacyl-sn-glycerol 3-phosphate) by esterifying an acyl-group to the sn-2 position of the glycerol backbone. Next, magnesium-dependent phosphatidate phosphatase catalyzes the conversion of phosphatidic acid into diacylglycerol. Last, the enzyme diacylglycerol O-acyltransferase synthesizes triacylglycerol from diacylglycerol and a fatty acyl-CoA.

Proteins
Glycerol-3-phosphate dehydrogenase [NAD(+)], cytoplasmic (GPD1, Q5EA88)

Metabolites
Adrenoyl-CoA; Coenzyme A; DG(14:0/22:4(7Z,10Z,13Z,16Z)/0:0); Dihydroxyacetone phosphate; Glycerol 3-phosphate; Gondoyl-CoA; Hydrogen Ion; LysoPA(14:0/0:0); NAD; NADH; PA(14:0/22:4(7Z,10Z,13Z,16Z)); Phosphate; Tetradecanoyl-CoA ; TG(14:0/22:4(7Z,10Z,13Z,16Z)/20:1(11Z)); Water

Reactions among these elements
1. Dihydroxyacetone phosphate + NADH => Glycerol 3-phosphate + NAD; enzyme: Glycerol-3-phosphate dehydrogenase [NAD(+)], cytoplasmic (GPD1)
2. Tetradecanoyl-CoA  + Glycerol 3-phosphate => Coenzyme A + LysoPA(14:0/0:0); enzyme: Glycerol-3-phosphate acyltransferase (GNPAT), glycerol-3-phosphate acyltransferase
3. LysoPA(14:0/0:0) + Adrenoyl-CoA => Coenzyme A + PA(14:0/22:4(7Z,10Z,13Z,16Z)); enzyme: 1-Acyl-sn-glycerol-3-phosphate acyltransferase (AGPAT1)
4. PA(14:0/22:4(7Z,10Z,13Z,16Z)) + Water => DG(14:0/22:4(7Z,10Z,13Z,16Z)/0:0) + Phosphate; enzyme: Phosphatidate phosphatase
5. DG(14:0/22:4(7Z,10Z,13Z,16Z)/0:0) + Gondoyl-CoA => TG(14:0/22:4(7Z,10Z,13Z,16Z)/20:1(11Z)) + Coenzyme A; enzyme: Diacylglycerol O-acyltransferase

References
PMID 16305752, PMID 16276094, PMID 11860120, PMID 19393038, PMID 11827942, PMID 12077321